AGORA 1.03 Varibaculum cambriense DSM 15806: Lysine metabolism
Organism: Varibaculum cambriense DSM 15806
10 reactions and 7 genes.

1. Lysine biosynthesis AAA pathway 2/AcetylCoA to Lysine
   N2-Acetyl-L-aminoadipyl-delta-phosphate + NADPH => N2-Acetyl-L-aminoadipate semialdehyde + NADP+ + phosphate  (cytosol)
   Genes: g.207318.CDS.1624

2. N-acetyl-L,L-diaminopimelate deacetylase, EC 3.5.1.47
   H2O + N6-Acetyl-LL-2,6-diaminoheptanedioate <=> LL-2,6-Diaminoheptanedioate + acetate  (cytosol)
   Genes: g.207318.CDS.132

3. L,L-diaminopimelate aminotransferase
   LL-2,6-Diaminoheptanedioate + 2-Oxoglutarate <=> L-glutamate(1-) + H2O + H+ + 2,3,4,5-Tetrahydrodipicolinate  (cytosol)

4. succinyldiaminopimelate transaminase, EC 2.6.1.17
   2-Oxoglutarate + N-Succinyl-LL-2,6-diaminoheptanedioate <=> L-glutamate(1-) + N-Succinyl-2-L-amino-6-oxoheptanedioate  (cytosol)
   Genes: g.207318.CDS.1257

5. tetrahydrodipicolinate succinylase, EC 2.3.1.117
   H2O + Succinyl-CoA + 2,3,4,5-Tetrahydrodipicolinate => CoA + N-Succinyl-2-L-amino-6-oxoheptanedioate  (cytosol)
   Genes: g.207318.CDS.807 or g.207318.CDS.807

6. diaminopimelate epimerase, EC 5.1.1.7
   LL-2,6-Diaminoheptanedioate <=> meso-2,6-Diaminoheptanedioate  (cytosol)

7. diaminopimelate decarboxylase, EC 4.1.1.20
   meso-2,6-Diaminoheptanedioate + H+ => CO2 + L-lysinium(1+)  (cytosol)
   Genes: g.207318.CDS.590

8. dihydrodipicolinate synthase
   L-Aspartate 4-semialdehyde + pyruvate => 2,3-Dihydrodipicolinate + 2 H2O + H+  (cytosol)
   Genes: g.207318.CDS.1321

9. dihydrodipicolinate reductase (NADPH), EC 1.3.1.26
   2,3-Dihydrodipicolinate + H+ + NADPH => NADP+ + 2,3,4,5-Tetrahydrodipicolinate  (cytosol)
   Genes: g.207318.CDS.1100

10. L-2-Amino-6-oxopimelate conversion to 2,3,4,5-Tetrahydrodipicolinate (spontaneous)
   L-2-Amino-6-oxopimelate => H2O + H+ + 2,3,4,5-Tetrahydrodipicolinate  (cytosol)
   Genes: unknown gene

Genes: g.207318.CDS.1624, g.207318.CDS.132, g.207318.CDS.590, g.207318.CDS.1100, g.207318.CDS.1321, g.207318.CDS.1257, g.207318.CDS.807